A KEGG organism pathway
Organism: Methylorubrum extorquens AM1 (Prokaryotes > Bacteria > Alphaproteobacteria > Methylorubrum)
Projected from a reference pathway through KEGG orthologs, so not all of it need apply to this organism.

## Reaction sequence 1
1. L-Aspartate => 4-Phospho-L-aspartate. ATP + L-Aspartate <=> ADP + 4-Phospho-L-aspartate (R00480, EC 2.7.2.4). Catalysed by aspartate kinase: ask (Mex_1p0732).
2. 4-Phospho-L-aspartate => L-Aspartate 4-semialdehyde. L-Aspartate 4-semialdehyde + Orthophosphate + NADP+ <=> 4-Phospho-L-aspartate + NADPH + H+ (R02291, EC 1.2.1.11). Catalysed by aspartate-semialdehyde dehydrogenase: asdB (Mex_1p2896).
3. L-Aspartate 4-semialdehyde => (2S,4S)-4-Hydroxy-2,3,4,5-tetrahydrodipicolinate. L-Aspartate 4-semialdehyde + Pyruvate <=> (2S,4S)-4-Hydroxy-2,3,4,5-tetrahydrodipicolinate + H2O (R10147, EC 4.3.3.7). Catalysed by 4-hydroxy-tetrahydrodipicolinate synthase: Mex_1p0521, dapA (Mex_1p3403).
4. (2S,4S)-4-Hydroxy-2,3,4,5-tetrahydrodipicolinate => 2,3,4,5-Tetrahydrodipicolinate. 2,3,4,5-Tetrahydrodipicolinate + NAD+ + H2O <=> (2S,4S)-4-Hydroxy-2,3,4,5-tetrahydrodipicolinate + NADH + H+ (R04198, EC 1.17.1.8). Catalysed by 4-hydroxy-tetrahydrodipicolinate reductase: dapB (Mex_1p2473). Alternatively: 2,3,4,5-Tetrahydrodipicolinate + NADP+ + H2O <=> (2S,4S)-4-Hydroxy-2,3,4,5-tetrahydrodipicolinate + NADPH + H+ (R04199, EC 1.17.1.8). Catalysed by 4-hydroxy-tetrahydrodipicolinate reductase: dapB.
5. 2,3,4,5-Tetrahydrodipicolinate => N-Succinyl-2-L-amino-6-oxoheptanedioate. Succinyl-CoA + 2,3,4,5-Tetrahydrodipicolinate + H2O <=> CoA + N-Succinyl-2-L-amino-6-oxoheptanedioate (R04365, EC 2.3.1.117). Catalysed by 2,3,4,5-tetrahydropyridine-2,6-dicarboxylate N-succinyltransferase: dapD (Mex_1p1465).
6. N-Succinyl-2-L-amino-6-oxoheptanedioate <=> N-Succinyl-LL-2,6-diaminoheptanedioate. N-Succinyl-LL-2,6-diaminoheptanedioate + 2-Oxoglutarate <=> N-Succinyl-2-L-amino-6-oxoheptanedioate + L-Glutamate (R04475, EC 2.6.1.17). Catalysed by acetylornithine/N-succinyldiaminopimelate aminotransferase: argD (Mex_1p4464); N-succinyldiaminopimelate aminotransferase: Mex_1p2483.
7. N-Succinyl-LL-2,6-diaminoheptanedioate => LL-2,6-Diaminoheptanedioate. N-Succinyl-LL-2,6-diaminoheptanedioate + H2O <=> Succinate + LL-2,6-Diaminoheptanedioate (R02734, EC 3.5.1.18). Catalysed by succinyl-diaminopimelate desuccinylase: dapE (Mex_1p1527).
8. LL-2,6-Diaminoheptanedioate <=> meso-2,6-Diaminoheptanedioate (R02735, EC 5.1.1.7). Catalysed by diaminopimelate epimerase: dapF (Mex_1p2917).
9. meso-2,6-Diaminoheptanedioate => L-Lysine. meso-2,6-Diaminoheptanedioate <=> L-Lysine + CO2 (R00451, EC 4.1.1.20). Catalysed by diaminopimelate decarboxylase: lysA (Mex_1p1718), Mex_1p3654.

## Further reactions
meso-2,6-Diaminoheptanedioate => UDP-N-acetylmuramoyl-L-alanyl-gamma-D-glutamyl-meso-2,6-diaminopimelate. ATP + UDP-N-acetylmuramoyl-L-alanyl-D-glutamate + meso-2,6-Diaminoheptanedioate <=> ADP + Orthophosphate + UDP-N-acetylmuramoyl-L-alanyl-gamma-D-glutamyl-meso-2,6-diaminopimelate (R02788, EC 6.3.2.13). Catalysed by UDP-N-acetylmuramoyl-L-alanyl-D-glutamate--2,6-diaminopimelate ligase: murE (Mex_1p5087).
UDP-N-acetylmuramoyl-L-alanyl-gamma-D-glutamyl-meso-2,6-diaminopimelate => UDP-N-acetylmuramoyl-L-alanyl-D-glutamyl-6-carboxy-L-lysyl-D-alanyl-D-alanine. ATP + UDP-N-acetylmuramoyl-L-alanyl-gamma-D-glutamyl-meso-2,6-diaminopimelate + D-Alanyl-D-alanine <=> ADP + Orthophosphate + UDP-N-acetylmuramoyl-L-alanyl-D-glutamyl-6-carboxy-L-lysyl-D-alanyl-D-alanine (R04617, EC 6.3.2.10). Catalysed by UDP-N-acetylmuramoyl-tripeptide--D-alanyl-D-alanine ligase: murF (Mex_1p5086).
L-Homoserine <=> L-Aspartate 4-semialdehyde. L-Homoserine + NAD+ <=> L-Aspartate 4-semialdehyde + NADH + H+ (R01773, EC 1.1.1.3). Catalysed by homoserine dehydrogenase: hom (Mex_1p1941).
L-Homoserine <=> L-Aspartate 4-semialdehyde. L-Homoserine + NADP+ <=> L-Aspartate 4-semialdehyde + NADPH + H+ (R01775, EC 1.1.1.3). Catalysed by homoserine dehydrogenase: hom.

## Compounds on the reference map, across all species
Acetyl-CoA; 2-Oxoglutarate; L-Lysine; L-Aspartate; L-Homoserine; 2-Oxoadipate; L-Aspartate 4-semialdehyde; N6-(L-1,3-Dicarboxypropyl)-L-lysine; LL-2,6-Diaminoheptanedioate; meso-2,6-Diaminoheptanedioate; L-2-Aminoadipate; (R)-2-Hydroxybutane-1,2,4-tricarboxylate; 4-Phospho-L-aspartate; L-2-Amino-6-oxoheptanedioate; 2,3,4,5-Tetrahydrodipicolinate; (Z)-But-1-ene-1,2,4-tricarboxylate; L-2-Aminoadipate 6-semialdehyde; N6-Acetyl-LL-2,6-diaminoheptanedioate; N-Succinyl-LL-2,6-diaminoheptanedioate; N-Succinyl-2-L-amino-6-oxoheptanedioate; UDP-N-acetylmuramoyl-L-alanyl-gamma-D-glutamyl-meso-2,6-diaminopimelate; UDP-N-acetylmuramoyl-L-alanyl-D-glutamyl-6-carboxy-L-lysyl-D-alanyl-D-alanine; alpha-Aminoadipoyl-S-acyl enzyme; N-Acetyl-L-2-amino-6-oxopimelate; L-2-Aminoadipate adenylate; Homoisocitrate; L-Pyrrolysine; LysW-gamma-L-alpha-aminoadipate; LysW-gamma-L-alpha-aminoadipyl 6-phosphate; LysW-gamma-L-alpha-aminoadipate 6-semialdehyde; LysW-gamma-L-lysine; (2S,4S)-4-Hydroxy-2,3,4,5-tetrahydrodipicolinate; (2R,3R)-3-Methylornithine; (2R,3R)-3-Methylornithinyl-N6-lysine; (2R,3R)-3-Methylglutamyl-5-semialdehyde-N6-lysine

Name of this pathway: Lysine biosynthesis - Methylorubrum extorquens AM1
KEGG pathway mea00300
Class: Metabolism > Amino acid metabolism

## Modules complete in this genome
Lysine biosynthesis, succinyl-DAP pathway, aspartate => lysine (M00016)

## Related pathways
Glycolysis / Gluconeogenesis; Citrate cycle (TCA cycle); Alanine, aspartate and glutamate metabolism; Glycine, serine and threonine metabolism; Lysine degradation; Peptidoglycan biosynthesis; Pyruvate metabolism
